Path2Models BMID000000142670: Pantothenate and CoA biosynthesis
Organism: Blattabacterium sp. (Blaberus giganteus)
10 reactions and 8 genes.
The model assigns no subsystems; reactions are grouped by the KEGG pathway of their KEGG reaction, so a group may be only a fragment of its pathway. Arrows are two-way because the pipeline did not curate directions.

- H(+) + 2 pyruvate ⇌ CO(2) + 2-acetyllactate in the intracellular. pyruvate:pyruvate acetaldehydetransferase (decarboxylating) (EC 2.2.1.6, 4.1.3.18), encoded by BGIGA_083 or BGIGA_084. KEGG R00006, R00226.
- H(+) + 2-acetyllactate + NADPH ⇌ NADP(+) + 2,3-dihydroxy-3-methylbutanoate in the intracellular. 2,3-Dihydroxy-3-methylbutanoate:NADP+ oxidoreductase (isomerizing) (EC 1.1.1.86), encoded by BGIGA_085. KEGG R03051, R04439.
- 2,3-dihydroxy-3-methylbutanoate ⇌ H2O + 3-methyl-2-oxobutanoate in the intracellular. 2,3-Dihydroxy-3-methylbutanoate hydro-lyase (EC 4.2.1.9), encoded by BGIGA_082. KEGG R01209, R04441.
- 3-methyl-2-oxobutanoate + L-glutamate ⇌ L-valine zwitterion + 2-oxoglutarate in the intracellular. L-Valine:2-oxoglutarate aminotransferase (EC 2.6.1.42, 2.6.1.6), encoded by BGIGA_181. KEGG R01214.
- H(+) + CoA + ADP ⇌ ATP + 3'-dephospho-CoA(2-) in the intracellular. ATP:dephospho-CoA 3'-phosphotransferase (EC 2.7.1.24), encoded by BGIGA_430. KEGG R00130.
- H(+) + ATP + D-pantetheine 4'-phosphate ⇌ diphosphate(3-) + 3'-dephospho-CoA(2-) in the intracellular. ATP:pantetheine-4'-phosphate adenylyltransferase (EC 2.7.7.3), encoded by BGIGA_348. KEGG R03035.
- H2O + 3'-dephospho-CoA(2-) ⇌ 2 H(+) + AMP + D-pantetheine 4'-phosphate in the intracellular. Dephospho-CoA nucleotidohydrolase (EC 3.6.1.9), encoded by BGIGA_348. KEGG R03036.
- H(+) + D-pantetheine 4'-phosphate + ADP ⇌ pantetheine + ATP in the intracellular. ATP:pantothenate 4'-phosphotransferase (EC 2.7.1.33, 2.7.1.34), encoded by BGIGA_494. KEGG R02971.
- H(+) + N-[(R)-4-phosphonatopantothenoyl]-L-cysteinate + ADP ⇌ ATP + N-[(R)-pantothenoyl]-L-cysteinate in the intracellular. ATP:pantothenate 4'-phosphotransferase (EC 2.7.1.33), encoded by BGIGA_494. KEGG R04391.
- H(+) + (R)-4'-phosphopantothenate + ADP ⇌ ATP + (R)-pantothenate in the intracellular. ATP:pantothenate 4'-phosphotransferase (EC 2.7.1.33), encoded by BGIGA_494. KEGG R03018.

Genes: BGIGA_181, BGIGA_082, BGIGA_083, BGIGA_084, BGIGA_430, BGIGA_494, BGIGA_085, BGIGA_348